A KEGG organism pathway
Organism: Agrococcus sp. Marseille-Q4369 (Prokaryotes > Bacteria > Actinomycetota > Agrococcus)
Genes are placed on KEGG's reference pathway by orthology. The organism may not use every step.

## Reaction sequence 1 (genes listed for only part of it)
(1) Phenylacetic acid => Phenylacetyl-CoA. ATP + Phenylacetic acid + CoA <=> AMP + Diphosphate + Phenylacetyl-CoA (R02539, EC 6.2.1.30). Catalysed by phenylacetate-CoA ligase: paaF (JSQ78_09780).
(2) Phenylacetyl-CoA => 2-(1,2-Epoxy-1,2-dihydrophenyl)acetyl-CoA. Phenylacetyl-CoA + Oxygen + NADPH + H+ <=> 2-(1,2-Epoxy-1,2-dihydrophenyl)acetyl-CoA + H2O + NADP+ (R09838, EC 1.14.13.149). Catalysed by ring-1,2-phenylacetyl-CoA epoxidase subunit PaaA: paaA (JSQ78_09770); ring-1,2-phenylacetyl-CoA epoxidase subunit PaaB: paaB (JSQ78_09765); ring-1,2-phenylacetyl-CoA epoxidase subunit PaaC: paaC (JSQ78_09760); ring-1,2-phenylacetyl-CoA epoxidase subunit PaaD: paaJ (JSQ78_09755); ring-1,2-phenylacetyl-CoA epoxidase subunit PaaE: paaK (JSQ78_09750).
(3) 2-(1,2-Epoxy-1,2-dihydrophenyl)acetyl-CoA => 2-Oxepin-2(3H)-ylideneacetyl-CoA. Reaction R09837. No gene is listed for this step.
(4) 2-Oxepin-2(3H)-ylideneacetyl-CoA => 3-Oxo-5,6-dehydrosuberyl-CoA semialdehyde. 2-Oxepin-2(3H)-ylideneacetyl-CoA + H2O <=> 3-Oxo-5,6-dehydrosuberyl-CoA semialdehyde (R09836, EC 3.3.2.12). Catalysed by oxepin-CoA hydrolase / 3-oxo-5,6-dehydrosuberyl-CoA semialdehyde dehydrogenase: paaZ (JSQ78_09795).
(5) 3-Oxo-5,6-dehydrosuberyl-CoA semialdehyde => 3-Oxo-5,6-dehydrosuberyl-CoA. 3-Oxo-5,6-dehydrosuberyl-CoA semialdehyde + NADP+ + H2O <=> 3-Oxo-5,6-dehydrosuberyl-CoA + NADPH + H+ (R09820, EC 1.2.1.91). Catalysed by oxepin-CoA hydrolase / 3-oxo-5,6-dehydrosuberyl-CoA semialdehyde dehydrogenase: paaZ.
(6) 3-Oxo-5,6-dehydrosuberyl-CoA => 5-Carboxy-2-pentenoyl-CoA. Reaction R09839. No gene is listed for this step.
(7) 5-Carboxy-2-pentenoyl-CoA => (3S)-3-Hydroxyadipyl-CoA. 5-Carboxy-2-pentenoyl-CoA + H2O <=> (3S)-3-Hydroxyadipyl-CoA (R06942, EC 4.2.1.17). Catalysed by enoyl-CoA hydratase: JSQ78_07810.
(8) (3S)-3-Hydroxyadipyl-CoA => 3-Oxoadipyl-CoA. (3S)-3-Hydroxyadipyl-CoA + NAD+ <=> 3-Oxoadipyl-CoA + NADH + H+ (R06941, EC 1.1.1.157). Catalysed by 3-hydroxybutyryl-CoA dehydrogenase: JSQ78_00220, JSQ78_09800.
(9) 3-Oxoadipyl-CoA => Succinyl-CoA. Reaction R00829. No gene is listed for this step.

## Further reactions
* trans-Cinnamate => cis-3-(3-Carboxyethenyl)-3,5-cyclohexadiene-1,2-diol. trans-Cinnamate + Oxygen + NADH + H+ <=> cis-3-(3-Carboxyethenyl)-3,5-cyclohexadiene-1,2-diol + NAD+ (R06783, EC 1.14.12.19). Catalysed by 3-phenylpropionate/trans-cinnamate dioxygenase ferredoxin component: JSQ78_02535.
* Phenylpropanoate => cis-3-(Carboxy-ethyl)-3,5-cyclo-hexadiene-1,2-diol. Phenylpropanoate + Oxygen + NADH + H+ <=> cis-3-(Carboxy-ethyl)-3,5-cyclo-hexadiene-1,2-diol + NAD+ (R06782, EC 1.14.12.19). Catalysed by 3-phenylpropionate/trans-cinnamate dioxygenase ferredoxin component: JSQ78_02535.
* Phenylpyruvate <=> L-Phenylalanine. L-Phenylalanine + 2-Oxoglutarate <=> Phenylpyruvate + L-Glutamate (R00694, EC 2.6.1.1, 2.6.1.9). Catalysed by aspartate aminotransferase: JSQ78_11575; histidinol-phosphate aminotransferase: JSQ78_04390, JSQ78_08790.
* 2-Phenylacetamide => Phenylacetic acid. 2-Phenylacetamide + H2O <=> Phenylacetic acid + Ammonia (R02540, EC 3.5.1.4). Catalysed by amidase: JSQ78_03370, JSQ78_05175.

Name of this pathway: Phenylalanine metabolism - Agrococcus sp. Marseille-Q4369
KEGG pathway agro00360
Class: Metabolism > Amino acid metabolism
